Lactobacillus sp. UMNPBX16 (Tjmoutinho/Lactobacillus): Glyoxylate and dicarboxylate metabolism
Organism: Lactobacillus sp. UMNPBX16
4 reactions and 3 genes.
The model file names no subsystems; reactions are grouped by the subsystem or pathway that their identifiers have in BiGG, VMH, KEGG or MetaCyc, so a group may be only a fragment of its pathway.

- NADP + Glycolate <=> NADPH + Glyoxalate + H+ in the cytosol. Glycolate:NADP+ oxidoreductase (EC 1.1.1.26, 1.1.1.79), encoded by 2042031_._3_._peg_._2003 and 2042031_._3_._peg_._2003.
- NAD + Glycolate <=> NADH + Glyoxalate + H+ in the cytosol. Glycolate:NAD+ oxidoreductase (EC 1.1.1.26, 1.1.1.29, 1.1.99.14), encoded by (2042031_._3_._peg_._2003 and 2042031_._3_._peg_._2003) or 2042031_._3_._peg_._2003.
- 4-Hydroxy-2-oxoglutarate <=> Pyruvate + Glyoxalate in the cytosol. 4-hydroxy-2-oxoglutarate glyoxylate-lyase (pyruvate-forming) (EC 4.1.3.16, 4.1.3.42), encoded by (2042031_._3_._peg_._1633 and 2042031_._3_._peg_._1633) or 2042031_._3_._peg_._1633.
- H+ + Hydroxypyruvate <=> CO2 + Glycolaldehyde in the cytosol. hydroxypyruvate carboxy-lyase (glycolaldehyde-forming) (EC 4.1.1.40), encoded by 2042031_._3_._peg_._1604.